Glycerophospholipid metabolism in Gardnerella vaginalis ATCC 14018 = JCM 11026
Subsystem of 585528.6 (emmamglass/bacterialvaginosis_interactions), a genome-scale metabolic model of Gardnerella vaginalis ATCC 14018 = JCM 11026. It holds 8 reactions and 6 genes.
The model file names no subsystems; reactions are grouped by the subsystem or pathway that their identifiers have in BiGG, VMH, KEGG or MetaCyc, so a group may be only a fragment of its pathway.
Identifiers like tts:Ththe16_1193 are KEGG genes, often of other species, which seem to stand in for this genome's matching genes.

reaction | equation | compartment | EC | gene rule | PMID
Phsophatidyl-L-serine carboxy-lyase | ps_BS + H+ ⇌ Phosphatidylethanolamine + CO2 | cytosol | 4.1.1.65 | tts:Ththe16_1193 | -
1.1.1.8-RXN | NAD + Glycerol-3-phosphate ⇌ NADH + H+ + Glycerone-phosphate | cytosol | 1.1.1.8, 1.1.1.94 | gvg:HMPREF0421_20312 | -
Glycerol-3-Phosphate Dehydrogenase (Nad(P)+)-(Nadp) | NADP + Glycerol-3-phosphate ⇌ NADPH + H+ + Glycerone-phosphate | cytosol | 1.1.1.94 | gvg:HMPREF0421_20312 | -
CTP:sn-glycerol-3-phosphate cytidylyltransferase | CTP + Glycerol-3-phosphate ⇌ CDPglycerol + PPi | cytosol | 2.7.7.39 | - | -
CTP:phosphatidate cytidyltransferase | CTP + 1,2-diacyl-sn-glycerol 3-phosphate ⇌ CDP-diacylglycerol + PPi | cytosol | 2.7.7.41 | gvg:HMPREF0421_20811 | -
CDPdiacylglycerol:sn-glycerol-3-phosphate 3-phosphatidyltransferase | Glycerol-3-phosphate + CDP-diacylglycerol ⇌ Phosphatidylglycerophosphate + CMP + H+ | cytosol | 2.7.8.5 | gvg:HMPREF0421_20860 or gvg:HMPREF0421_20870 | -
Cdp-Diacylglycerol:Phosphatidylglycerol 3-Phosphatidyltransferase | CDP-diacylglycerol + Phosphatidylglycerol ⇌ Cardiolipin + CMP + H+ | cytosol | 2.7.8.- | gvg:HMPREF0421_20814 | -
CDPdiacylglycerol phosphatidylhydrolase | H2O + CDP-diacylglycerol ⇌ CMP + 2 H+ + 1,2-diacyl-sn-glycerol 3-phosphate | cytosol | 3.6.1.26 | - | -

Genes: gvg:HMPREF0421_20811, tts:Ththe16_1193, gvg:HMPREF0421_20312, gvg:HMPREF0421_20860, gvg:HMPREF0421_20870, gvg:HMPREF0421_20814